One subsystem of genome3 (anttonalberdi/metadeep), a genome-scale metabolic model of an organism or community that the file does not name: 6 reactions and 24 genes.
The model file names no subsystems; reactions are grouped by the subsystem or pathway that their identifiers have in BiGG, VMH, KEGG or MetaCyc, so a group may be only a fragment of its pathway.

reaction | equation | compartment | EC | gene rule | PMID
carbamate kinase | ammonium + hydrogencarbonate + ATP <-> carbamoyl phosphate + ADP + H2O + H+ | cytosol | - | NODE_230_length_48655_cov_12.911667_11 | -
ribonucleoside triphosphate phosphatase | H2O + a nucleoside triphosphate -> phosphate + a nucleoside diphosphate + H+ | cytosol | - | (NODE_313_length_41692_cov_13.257175_26) or (NODE_1904_length_14767_cov_13.167278_13) or (NODE_3947_length_8806_cov_13.179522_7) or (NODE_6763_length_5864_cov_12.877948_8) or (NODE_313_length_41692_cov_13.257175_34) or (NODE_1466_length_17304_cov_12.052119_12) or (NODE_1094_length_20791_cov_11.913243_3) or (NODE_1904_length_14767_cov_13.167278_4) or (NODE_216_length_50163_cov_12.795462_21) or (NODE_710_length_27191_cov_14.284051_16) or (NODE_5712_length_6667_cov_14.534936_5) or (NODE_4293_length_8233_cov_13.137075_5) or (NODE_526_length_31807_cov_13.921265_11) or (NODE_6520_length_6037_cov_15.066366_3) or (NODE_230_length_48655_cov_12.911667_52) | -
ribonucleoside triphosphate phosphatase | GTP + H2O -> H+ + GDP + phosphate | cytosol | - | (NODE_313_length_41692_cov_13.257175_26) or (NODE_490_length_32984_cov_13.116918_12) or (NODE_1904_length_14767_cov_13.167278_13) or (NODE_3947_length_8806_cov_13.179522_7) or (NODE_6763_length_5864_cov_12.877948_8) or (NODE_313_length_41692_cov_13.257175_34) or (NODE_1466_length_17304_cov_12.052119_12) or (NODE_1094_length_20791_cov_11.913243_3) or (NODE_1904_length_14767_cov_13.167278_4) or (NODE_216_length_50163_cov_12.795462_21) or (NODE_710_length_27191_cov_14.284051_16) or (NODE_5712_length_6667_cov_14.534936_5) or (NODE_4293_length_8233_cov_13.137075_5) or (NODE_526_length_31807_cov_13.921265_11) or (NODE_6520_length_6037_cov_15.066366_3) or (NODE_230_length_48655_cov_12.911667_52) | -
ribonucleoside triphosphate phosphatase | ATP + H2O -> ADP + phosphate + H+ | cytosol | - | (NODE_313_length_41692_cov_13.257175_26) or (NODE_1904_length_14767_cov_13.167278_13) or (NODE_3947_length_8806_cov_13.179522_7) or (NODE_6763_length_5864_cov_12.877948_8) or (NODE_313_length_41692_cov_13.257175_34) or (NODE_1466_length_17304_cov_12.052119_12) or (NODE_1094_length_20791_cov_11.913243_3) or (NODE_1904_length_14767_cov_13.167278_4) or (NODE_216_length_50163_cov_12.795462_21) or (NODE_710_length_27191_cov_14.284051_16) or (NODE_5712_length_6667_cov_14.534936_5) or (NODE_4293_length_8233_cov_13.137075_5) or (NODE_526_length_31807_cov_13.921265_11) or (NODE_6520_length_6037_cov_15.066366_3) or (NODE_230_length_48655_cov_12.911667_52) | -
ADP-ribose pyrophosphatase | ADP-D-ribose + H2O -> AMP + D-ribofuranose 5-phosphate + 2 H+ | cytosol | - | (NODE_2772_length_11452_cov_14.446433_4) or (NODE_785_length_25325_cov_13.289157_10) | -
DNA helicase | ATP + H2O + a supercoiled duplex DNA -> ADP + phosphate + H+ + 2 a single stranded DNA | cytosol | - | (NODE_6520_length_6037_cov_15.066366_3) or (NODE_1904_length_14767_cov_13.167278_13) or (NODE_1904_length_14767_cov_13.167278_4) or (NODE_526_length_31807_cov_13.921265_11) or (NODE_453_length_34468_cov_11.956877_19) or (NODE_403_length_36096_cov_12.897783_5) or (NODE_1904_length_14767_cov_13.167278_5) or (NODE_691_length_27739_cov_12.357282_21) or (NODE_1193_length_19788_cov_13.210105_17) | -

Subsystem: Purine metabolism